# Metabolic pathways - Glutamicibacter mishrai (part 6 of 6)
KEGG pathway gmi01100
Organism: Glutamicibacter mishrai (Prokaryotes > Bacteria > Actinomycetota > Glutamicibacter)
The steps and any description are KEGG's general ones. This genome's genes are matched to them by orthology.
Only part of this genome's gene assignments is listed here.

Further reactions
2-Dehydro-3-deoxy-D-gluconate <=> (4S)-4,6-Dihydroxy-2,5-dioxohexanoate. 2-Dehydro-3-deoxy-D-gluconate + NAD+ <=> (4S)-4,6-Dihydroxy-2,5-dioxohexanoate + NADH + H+ (R01542, EC 1.1.1.127). Catalysed by 2-dehydro-3-deoxy-D-gluconate 5-dehydrogenase: NMP99_01995.
O-Phospho-L-serine <=> L-Cysteine. O-Phospho-L-serine + Hydrogen sulfide <=> L-Cysteine + Orthophosphate (R07274, EC 2.5.1.47). Catalysed by cysteine synthase: cysK, NMP99_09195.
Thymine <=> Thymidine. Thymidine + Orthophosphate <=> Thymine + 2-Deoxy-D-ribose 1-phosphate (R01570, EC 2.4.2.4). Catalysed by thymidine phosphorylase: NMP99_04305.
Thymidine <=> dTMP. ATP + Thymidine <=> ADP + dTMP (R01567, EC 2.7.1.21). Catalysed by thymidine kinase: NMP99_01360.
Thymidine <=> dTMP. dTMP + H2O <=> Thymidine + Orthophosphate (R01569, EC 3.1.3.5). Catalysed by 5'-nucleotidase: NMP99_01135.
7,8-Diaminononanoate <=> 8-Amino-7-(carboxyamino)nonanoate. 7,8-Diaminononanoate + CO2 <=> 8-Amino-7-(carboxyamino)nonanoate (R12933, EC 6.3.3.3). Catalysed by dethiobiotin synthetase: bioD.
3-Oxopimeloyl-CoA <=> Glutaryl-CoA. 3-Oxopimeloyl-CoA + CoA <=> Glutaryl-CoA + Acetyl-CoA (R05586, EC 2.3.1.16). Catalysed by acetyl-CoA acyltransferase: NMP99_10240.
Biotin <=> Biotinyl-5'-AMP. ATP + Biotin <=> Diphosphate + Biotinyl-5'-AMP (R01074, EC 6.3.4.15). Catalysed by BirA family transcriptional regulator, biotin operon repressor / biotin---[acetyl-CoA-carboxylase] ligase: NMP99_04830.
Biotinyl-5'-AMP <=> Holo-[carboxylase]. Biotinyl-5'-AMP + Apo-[carboxylase] <=> AMP + Holo-[carboxylase] (R05145, EC 6.3.4.15). Catalysed by BirA family transcriptional regulator, biotin operon repressor / biotin---[acetyl-CoA-carboxylase] ligase: NMP99_04830.
(S)-Allantoin <=> (R)(-)-Allantoin (R03925, EC 5.1.99.3). Catalysed by allantoin racemase: NMP99_16225.
(S)-Ureidoglycine <=> (S)-Ureidoglycolate. (S)-Ureidoglycine + H2O <=> (S)-Ureidoglycolate + Ammonia (R05554, EC 3.5.3.26). Catalysed by (S)-ureidoglycine aminohydrolase: NMP99_16655.
Urea <=> HCO3-. Urea + 2 H2O <=> HCO3- + 2 Ammonia (R13420, EC 3.5.1.5). Catalysed by urease subunit alpha: ureC (NMP99_09270); urease subunit beta: NMP99_09275; urease subunit gamma: NMP99_09280.
HCO3- <=> CO2. HCO3- + H+ <=> CO2 + H2O (R10092, EC 4.2.1.1). Catalysed by carbonic anhydrase: NMP99_04445, NMP99_16310.
Starch <=> Dextrin. Starch <=> Dextrin + Maltose (R02112, EC 3.2.1.1). Catalysed by alpha-amylase: NMP99_12615.
Maltodextrin <=> Maltose. Maltodextrin + H2O <=> Maltose (R11262, EC 3.2.1.1). Catalysed by alpha-amylase: NMP99_12615.
Maltose <=> D-Glucose. Maltose + H2O <=> 2 D-Glucose (R00028, EC 3.2.1.20). Catalysed by alpha-glucosidase: NMP99_06920, NMP99_16375.
Tetrahydrobiopterin <=> 7,8-Dihydrobiopterin. Tetrahydrobiopterin + NADP+ <=> 7,8-Dihydrobiopterin + NADPH + H+ (R11765, EC 1.5.1.3). Catalysed by dihydrofolate reductase: NMP99_12280.
Naringenin <=> Naringenin 7-O-beta-D-glucoside. Naringenin 7-O-beta-D-glucoside + H2O <=> Naringenin + beta-D-Glucose (R13081, EC 3.2.1.21). Catalysed by beta-glucosidase: NMP99_02510.
Tyramine <=> 4-Hydroxyphenylacetaldehyde. Tyramine + H2O + Oxygen <=> 4-Hydroxyphenylacetaldehyde + Ammonia + Hydrogen peroxide (R02382, EC 1.4.3.21). Catalysed by primary-amine oxidase: NMP99_13385.
L-2,4-Diaminobutanoate <=> 1,3-Diaminopropane. L-2,4-Diaminobutanoate <=> 1,3-Diaminopropane + CO2 (R07650, EC 4.1.1.86). Catalysed by L-2,4-diaminobutyrate decarboxylase: NMP99_05215.
1,3-Diaminopropane <=> 3-Aminopropanal. 1,3-Diaminopropane + Oxygen + H2O <=> 3-Aminopropanal + Ammonia + Hydrogen peroxide (R03139, EC 1.4.3.21). Catalysed by primary-amine oxidase: NMP99_13385.
(S)-4-Hydroxymandelonitrile <=> Dhurrin. Dhurrin + H2O <=> (S)-4-Hydroxymandelonitrile + beta-D-Glucose (R10035, EC 3.2.1.21). Catalysed by beta-glucosidase: NMP99_02510.
Reduced FMN <=> FMN. Reduced FMN + NADP+ <=> FMN + NADPH + H+ (R05706, EC 1.5.1.38). Catalysed by FMN reductase: NMP99_03820.
2-Hydroxyhepta-2,4-dienedioate <=> 2,4-Dihydroxyhept-2-enedioate. 2-Hydroxyhepta-2,4-dienedioate + H2O <=> 2,4-Dihydroxyhept-2-enedioate (R06897, EC 4.2.1.-). Catalysed by 2-oxo-hept-3-ene-1,7-dioate hydratase: hpaH (NMP99_03825).
2-Oxohept-3-enedioate <=> 2,4-Dihydroxyhept-2-enedioate. 2-Oxohept-3-enedioate + H2O <=> 2,4-Dihydroxyhept-2-enedioate (R04132, EC 4.2.1.-). Catalysed by 2-oxo-hept-3-ene-1,7-dioate hydratase: hpaH.
Formaldehyde <=> Formate. Formaldehyde + NAD+ + H2O <=> Formate + NADH + H+ (R00604, EC 1.2.1.46). Catalysed by glutathione-independent formaldehyde dehydrogenase: fdhA (NMP99_16060).
Dopamine <=> 3,4-Dihydroxyphenylacetaldehyde. Dopamine + H2O + Oxygen <=> 3,4-Dihydroxyphenylacetaldehyde + Ammonia + Hydrogen peroxide (R04300, EC 1.4.3.21). Catalysed by primary-amine oxidase: NMP99_13385.
5-Oxoproline <=> L-Glutamate. ATP + 5-Oxoproline + 2 H2O <=> ADP + Orthophosphate + L-Glutamate (R00251, EC 3.5.2.9). Catalysed by 5-oxoprolinase (ATP-hydrolysing) subunit A: NMP99_03975.
Propanoate <=> Propanoyl-CoA. ATP + Propanoate + CoA <=> AMP + Diphosphate + Propanoyl-CoA (R00925, EC 6.2.1.1, 6.2.1.17). Catalysed by acetyl-CoA synthetase: acs, NMP99_07805, NMP99_07830; propionyl-CoA synthetase: NMP99_06220.
D-Tagatose 6-phosphate <=> D-Tagatose 1,6-bisphosphate. D-Tagatose 6-phosphate + ATP <=> D-Tagatose 1,6-bisphosphate + ADP (R03236, EC 2.7.1.11). Catalysed by ATP-dependent phosphofructokinase / diphosphate-dependent phosphofructokinase: NMP99_12230.
myo-Inositol 4-phosphate <=> myo-Inositol. myo-Inositol 4-phosphate + H2O <=> myo-Inositol + Orthophosphate (R01186, EC 3.1.3.25). Catalysed by myo-inositol-1(or 4)-monophosphatase: NMP99_00310, NMP99_03595, NMP99_04855.
Agmatine <=> N-Carbamoylputrescine. Agmatine + H2O <=> N-Carbamoylputrescine + Ammonia (R01416, EC 3.5.3.12). Catalysed by agmatine deiminase: NMP99_15020.
N-Carbamoylputrescine <=> Putrescine. N-Carbamoylputrescine + H2O <=> Putrescine + CO2 + Ammonia (R01152, EC 3.5.1.53). Catalysed by N-carbamoylputrescine amidase: NMP99_15025.
Putrescine <=> 4-Aminobutyraldehyde. Putrescine + Oxygen + H2O <=> 4-Aminobutyraldehyde + Ammonia + Hydrogen peroxide (R01151, EC 1.4.3.10). Catalysed by putrescine oxidase: NMP99_14230.
4-Aminobutyraldehyde <=> 4-Aminobutanoate. 4-Aminobutyraldehyde + NADP+ + H2O <=> 4-Aminobutanoate + NADPH + H+ (R01986, EC 1.2.1.3). Catalysed by aldehyde dehydrogenase (NAD+): NMP99_00365.
4-Aminobutyraldehyde <=> 4-Aminobutanoate. 4-Aminobutyraldehyde + NAD+ + H2O <=> 4-Aminobutanoate + NADH + H+ (R02549, EC 1.2.1.3). Catalysed by aldehyde dehydrogenase (NAD+): NMP99_00365.
N-Methylputrescine <=> 1-Methylpyrrolinium. N-Methylputrescine + Oxygen + H+ <=> 1-Methylpyrrolinium + Hydrogen peroxide + Ammonia (R04027, EC 1.4.3.21). Catalysed by primary-amine oxidase: NMP99_13385.
3,4-Dihydroxymandelaldehyde <=> 3,4-Dihydroxyphenylethyleneglycol. 3,4-Dihydroxyphenylethyleneglycol + NAD+ <=> 3,4-Dihydroxymandelaldehyde + NADH + H+ (R04880, EC 1.1.1.1). Catalysed by alcohol dehydrogenase, propanol-preferring: adhP.
L-Glutamate 5-semialdehyde <=> L-Glutamate. L-Glutamate 5-semialdehyde + NAD+ + H2O <=> L-Glutamate + NADH + H+ (R00245, EC 1.2.1.88). Catalysed by RHH-type transcriptional regulator, proline utilization regulon repressor / proline dehydrogenase / delta 1-pyrroline-5-carboxylate dehydrogenase: NMP99_13840.
D-Galactose <=> D-Tagatose (R13545, EC 5.3.1.4). Catalysed by L-arabinose isomerase: araA.
UDP-L-arabinose <=> UDP-L-arabinofuranose (R09009, EC 5.4.99.9). Catalysed by UDP-galactopyranose mutase: glf.
Raffinose <=> Sucrose. Raffinose + H2O <=> D-Galactose + Sucrose (R01103, EC 3.2.1.22). Catalysed by alpha-galactosidase: NMP99_16985.
Raffinose <=> Melibiose. Raffinose + H2O <=> Melibiose + D-Fructose (R02410, EC 3.2.1.26). Catalysed by beta-fructofuranosidase: NMP99_11845.
Melibiose <=> D-Glucose. Melibiose + H2O <=> D-Galactose + D-Glucose (R01101, EC 3.2.1.22). Catalysed by alpha-galactosidase: NMP99_16985.
Stachyose <=> D-Gal alpha 1->6D-Gal alpha 1->6D-Glucose. Stachyose + H2O <=> D-Gal alpha 1->6D-Gal alpha 1->6D-Glucose + D-Fructose (R03635, EC 3.2.1.26). Catalysed by beta-fructofuranosidase: NMP99_11845.
D-Gal alpha 1->6D-Gal alpha 1->6D-Glucose <=> D-Galactose. D-Gal alpha 1->6D-Gal alpha 1->6D-Glucose + H2O <=> D-Galactose + Melibiose (R05549, EC 3.2.1.22). Catalysed by alpha-galactosidase: NMP99_16985.
Raffinose <=> Stachyose. Stachyose + H2O <=> Raffinose + D-Galactose (R03634, EC 3.2.1.22). Catalysed by alpha-galactosidase: NMP99_16985.
sn-Glycerol 3-phosphate <=> Glycerol. sn-Glycerol 3-phosphate + H2O <=> Glycerol + Orthophosphate (R00841, EC 3.1.3.21). Catalysed by glycerol-1-phosphatase: NMP99_06145.
sn-Glycerol 3-phosphate <=> Glycerone phosphate. sn-Glycerol 3-phosphate + NAD+ <=> Glycerone phosphate + NADH + H+ (R00842, EC 1.1.1.94). Catalysed by glycerol-3-phosphate dehydrogenase (NAD(P)+): NMP99_07480.
sn-Glycerol 3-phosphate <=> Glycerone phosphate. sn-Glycerol 3-phosphate + NADP+ <=> Glycerone phosphate + NADPH + H+ (R00844, EC 1.1.1.94). Catalysed by glycerol-3-phosphate dehydrogenase (NAD(P)+): NMP99_07480.
sn-Glycerol 3-phosphate <=> Glycerol. ATP + Glycerol <=> ADP + sn-Glycerol 3-phosphate (R00847, EC 2.7.1.30). Catalysed by glycerol kinase: glpK (NMP99_08765).
sn-Glycerol 3-phosphate <=> Glycerone phosphate. sn-Glycerol 3-phosphate + FAD <=> Glycerone phosphate + FADH2 (R00848, EC 1.1.5.3). Catalysed by glycerol-3-phosphate dehydrogenase: NMP99_08775.
N-Acetyl-D-glucosamine 6-phosphate <=> D-Glucosamine 6-phosphate. N-Acetyl-D-glucosamine 6-phosphate + H2O <=> D-Glucosamine 6-phosphate + Acetate (R02059, EC 3.5.1.25). Catalysed by N-acetylglucosamine-6-phosphate deacetylase: NMP99_06745.
cis-4-Hydroxy-D-proline <=> 1-Pyrroline-4-hydroxy-2-carboxylate. cis-4-Hydroxy-D-proline + Oxygen <=> 1-Pyrroline-4-hydroxy-2-carboxylate + Hydrogen peroxide (R04221, EC 1.4.3.3). Catalysed by D-amino-acid oxidase: NMP99_09770.
Lactosylceramide <=> Globotriaosylceramide. H2O + Globotriaosylceramide <=> D-Galactose + Lactosylceramide (R05961, EC 3.2.1.22). Catalysed by alpha-galactosidase: NMP99_16985.
CDP-diacylglycerol <=> Phosphatidylglycerophosphate. CDP-diacylglycerol + sn-Glycerol 3-phosphate <=> CMP + Phosphatidylglycerophosphate (R01801, EC 2.7.8.5). Catalysed by CDP-diacylglycerol---glycerol-3-phosphate 3-phosphatidyltransferase: pgsA (NMP99_05845).
Cardiolipin <=> Phosphatidylglycerol. 2 Phosphatidylglycerol <=> Cardiolipin + Glycerol (R07390, EC 2.7.8.-). Catalysed by cardiolipin synthase A/B: cls (NMP99_13055).
D-Glucose 6-phosphate <=> D-Glucose. ATP + D-Glucose <=> ADP + D-Glucose 6-phosphate (R00299, EC 2.7.1.2). Catalysed by glucokinase: NMP99_16950.
D-Glucose 6-phosphate <=> D-Fructose 6-phosphate (R00771, EC 5.3.1.9). Catalysed by glucose-6-phosphate isomerase: NMP99_09750.
D-Glucose 6-phosphate <=> 1D-myo-Inositol 3-phosphate (R07324, EC 5.5.1.4). Catalysed by myo-inositol-1-phosphate synthase: NMP99_17310.
D-Ornithine <=> 5-Amino-2-oxopentanoic acid. D-Ornithine + H2O + Oxygen <=> 5-Amino-2-oxopentanoic acid + Ammonia + Hydrogen peroxide (R02457, EC 1.4.3.3). Catalysed by D-amino-acid oxidase: NMP99_09770.
D-Ornithine <=> D-Arginine. D-Arginine + H2O <=> D-Ornithine + Urea (R02458, EC 3.5.3.10). Catalysed by guanidinobutyrase / D-arginase: speB (NMP99_03580).
Glutathione <=> Cys-Gly. Glutathione + H2O <=> Cys-Gly + L-Glutamate (R00494, EC 3.4.19.13). Catalysed by gamma-glutamyltranspeptidase / glutathione hydrolase: ggt (NMP99_01610).
Cys-Gly <=> Glycine + L-Cysteine. Cys-Gly + H2O <=> L-Cysteine + Glycine (R00899, EC 3.4.11.1, 3.4.11.2). Catalysed by leucyl aminopeptidase: NMP99_10460; aminopeptidase N: pepN (NMP99_08295), pepN (NMP99_09585).
Glutathione <=> (5-L-Glutamyl)-L-amino acid. Glutathione + L-Amino acid <=> Cys-Gly + (5-L-Glutamyl)-L-amino acid (R01262, EC 2.3.2.2). Catalysed by gamma-glutamyltranspeptidase / glutathione hydrolase: ggt.
R-S-Glutathione <=> R-S-Cysteinylglycine. R-S-Glutathione + H2O <=> R-S-Cysteinylglycine + L-Glutamate (R03916, EC 2.3.2.2). Catalysed by gamma-glutamyltranspeptidase / glutathione hydrolase: ggt.
R-S-Cysteinylglycine <=> S-Substituted L-cysteine. R-S-Cysteinylglycine + H2O <=> S-Substituted L-cysteine + Glycine (R04951, EC 3.4.11.1, 3.4.11.2). Catalysed by leucyl aminopeptidase: NMP99_10460; aminopeptidase N: pepN.
Nitroalkane <=> Nitrite. Ethylnitronate + Oxygen + Reduced FMN <=> Acetaldehyde + Nitrite + FMN + H2O (R00025, EC 1.13.12.16). Catalysed by nitronate monooxygenase: NMP99_00530.
Peptide <=> L-Proline. Peptide + H2O <=> L-Proline + Peptide (R00135, EC 3.4.11.5). Catalysed by proline iminopeptidase: NMP99_08365.
(R)-Malate <=> Pyruvate. (R)-Malate + NAD+ <=> Pyruvate + CO2 + NADH + H+ (R00215, EC 1.1.1.83). Catalysed by tartrate dehydrogenase/decarboxylase / D-malate dehydrogenase: NMP99_04220.
4-Hydroxy-2-oxoglutarate <=> Glyoxylate. 4-Hydroxy-2-oxoglutarate <=> Pyruvate + Glyoxylate (R00470, EC 4.1.3.42). Catalysed by 2-dehydro-3-deoxyphosphogluconate aldolase / (4S)-4-hydroxy-2-oxoglutarate aldolase: NMP99_02000.
ITP <=> IMP. ITP + H2O <=> IMP + Diphosphate (R00720, EC 3.6.1.66). Catalysed by XTP/dITP diphosphohydrolase: rdgB.
ITP <=> IDP. ATP + IDP <=> ADP + ITP (R00722, EC 2.7.4.6). Catalysed by nucleoside-diphosphate kinase: ndk.
Ethanol <=> Acetaldehyde. Ethanol + NADP+ <=> Acetaldehyde + NADPH + H+ (R00746, EC 1.1.1.2). Catalysed by alcohol dehydrogenase (NADP+): NMP99_05730.
Ethanol <=> Acetaldehyde. Ethanol + NAD+ <=> Acetaldehyde + NADH + H+ (R00754, EC 1.1.1.1). Catalysed by alcohol dehydrogenase, propanol-preferring: adhP.
Mannitol <=> D-Fructose. Mannitol + NAD+ <=> D-Fructose + NADH + H+ (R00868, EC 1.1.1.67). Catalysed by mannitol 2-dehydrogenase: NMP99_00940.
Dolichyl phosphate D-mannose <=> GDP-mannose + Dolichyl phosphate. GDP-mannose + Dolichyl phosphate <=> GDP + Dolichyl phosphate D-mannose (R01009, EC 2.4.1.83). Catalysed by dolichol-phosphate mannosyltransferase: NMP99_08510.
D-Ribose <=> D-Ribose 5-phosphate. ATP + D-Ribose <=> ADP + D-Ribose 5-phosphate (R01051, EC 2.7.1.15). Catalysed by ribokinase: NMP99_14130.
O-Acetyl-L-homoserine <=> L-Homocysteine. O-Acetyl-L-homoserine + Hydrogen sulfide <=> L-Homocysteine + Acetate (R01287, EC 2.5.1.49). Catalysed by O-acetylhomoserine (thiol)-lyase: NMP99_01535, NMP99_04135, NMP99_05045.
D-Xylose <=> D-Xylulose (R01432, EC 5.3.1.5). Catalysed by xylose isomerase: xylA.
D-Xylose <=> Xylitol. Xylitol + Oxygen <=> D-Xylose + Hydrogen peroxide (R07152, EC 1.1.3.41). Catalysed by alditol oxidase: NMP99_01425.
Deoxycytidine <=> dCMP. dCMP + H2O <=> Deoxycytidine + Orthophosphate (R01664, EC 3.1.3.5). Catalysed by 5'-nucleotidase: NMP99_01135.
O-Acetyl-L-homoserine <=> L-Homoserine. Acetyl-CoA + L-Homoserine <=> CoA + O-Acetyl-L-homoserine (R01776, EC 2.3.1.31). Catalysed by homoserine O-acetyltransferase/O-succinyltransferase: NMP99_05050.
Quinate <=> 3-Dehydroquinate. Quinate + NAD+ <=> 3-Dehydroquinate + NADH + H+ (R01872, EC 1.1.1.24). Catalysed by quinate/shikimate dehydrogenase (NAD+): NMP99_14595.
O-Acetyl-L-homoserine <=> L-Homocysteine. O-Acetyl-L-homoserine + Thiosulfate + Thioredoxin + H+ <=> L-Homocysteine + Sulfite + Thioredoxin disulfide + Acetate (R02026). Catalysed by cystathionine gamma-synthase: NMP99_03230, NMP99_04140, NMP99_12395; O-acetylhomoserine (thiol)-lyase: NMP99_01535, NMP99_04135, NMP99_05045.
Imidazole-4-acetaldehyde <=> Imidazole-4-acetate. Imidazole-4-acetaldehyde + NAD+ + H2O <=> Imidazole-4-acetate + NADH + H+ (R04065, EC 1.2.1.3). Catalysed by aldehyde dehydrogenase (NAD+): NMP99_00365.
D-Mannitol 1-phosphate <=> D-Fructose 6-phosphate. D-Mannitol 1-phosphate + NAD+ <=> D-Fructose 6-phosphate + NADH + H+ (R00758, EC 1.1.1.17). Catalysed by mannitol-1-phosphate 5-dehydrogenase: NMP99_11905.
Nicotinamide-beta-riboside <=> Nicotinamide. Nicotinamide-beta-riboside + Orthophosphate <=> Nicotinamide + alpha-D-Ribose 1-phosphate (R02294, EC 2.4.2.1). Catalysed by purine-nucleoside phosphorylase: NMP99_04725.
Nicotinamide-beta-riboside <=> Nicotinamide D-ribonucleotide. Nicotinamide D-ribonucleotide + H2O <=> Nicotinamide-beta-riboside + Orthophosphate (R02323, EC 3.1.3.5). Catalysed by 5'-nucleotidase: NMP99_01135.
Nicotinamide D-ribonucleotide <=> NAD+. NAD+ + H2O <=> AMP + Nicotinamide D-ribonucleotide (R00103, EC 3.6.1.22). Catalysed by NAD+ diphosphatase: nudC.
Nicotinamide D-ribonucleotide <=> NAD+. ATP + Nicotinamide D-ribonucleotide <=> Diphosphate + NAD+ (R00137, EC 2.7.7.18). Catalysed by nicotinate-nucleotide adenylyltransferase: nadD.
Nicotinamide D-ribonucleotide <=> Nicotinate D-ribonucleotide. Nicotinamide D-ribonucleotide + H2O <=> Nicotinate D-ribonucleotide + Ammonia (R02322, EC 3.5.1.42). Catalysed by nicotinamide-nucleotide amidase: NMP99_05850.
L-Rhamnose <=> L-Rhamnulose (R02437, EC 5.3.1.14). Catalysed by L-rhamnose isomerase / sugar isomerase: rhaI (NMP99_16570).
L-Rhamnulose <=> L-Rhamnulose 1-phosphate. ATP + L-Rhamnulose <=> ADP + L-Rhamnulose 1-phosphate (R03014, EC 2.7.1.5). Catalysed by rhamnulokinase: NMP99_16555.
Deoxycytidine <=> Deoxyuridine. Deoxycytidine + H2O <=> Deoxyuridine + Ammonia (R02485, EC 3.5.4.5). Catalysed by cytidine deaminase: NMP99_04300, NMP99_06260.
Deoxyuridine <=> dUMP. ATP + Deoxyuridine <=> ADP + dUMP (R02099, EC 2.7.1.21). Catalysed by thymidine kinase: NMP99_01360.
Deoxyuridine <=> dUMP. dUMP + H2O <=> Deoxyuridine + Orthophosphate (R02102, EC 3.1.3.5). Catalysed by 5'-nucleotidase: NMP99_01135.
Deoxyuridine <=> Uracil. Deoxyuridine + Orthophosphate <=> Uracil + 2-Deoxy-D-ribose 1-phosphate (R02484, EC 2.4.2.4, 2.4.2.1). Catalysed by thymidine phosphorylase: NMP99_04305; purine-nucleoside phosphorylase: NMP99_04725.
Mannitol <=> D-Mannitol 1-phosphate. Protein N(pi)-phospho-L-histidine + Mannitol <=> Protein histidine + D-Mannitol 1-phosphate (R02704, EC 2.7.1.197). Catalysed by mannitol PTS system EIICBA or EIICB component: NMP99_11900.
beta-D-Fructose 6-phosphate <=> alpha-D-Glucose 6-phosphate. alpha-D-Glucose 6-phosphate <=> beta-D-Fructose 6-phosphate (R02740, EC 5.3.1.9). Catalysed by glucose-6-phosphate isomerase: NMP99_09750.
2-Deoxy-D-ribose 5-phosphate <=> D-Glyceraldehyde 3-phosphate. 2-Deoxy-D-ribose 5-phosphate <=> D-Glyceraldehyde 3-phosphate + Acetaldehyde (R01066, EC 4.1.2.4). Catalysed by deoxyribose-phosphate aldolase: deoC (NMP99_04715).
2-Deoxy-D-ribose 5-phosphate <=> Deoxyribose. 2-Deoxy-D-ribose 5-phosphate + ADP <=> Deoxyribose + ATP (R02750, EC 2.7.1.15). Catalysed by ribokinase: NMP99_14130.
3-Oxoacyl-[acyl-carrier protein] <=> (3R)-3-Hydroxyacyl-[acyl-carrier protein]. (3R)-3-Hydroxyacyl-[acyl-carrier protein] + NADP+ <=> 3-Oxoacyl-[acyl-carrier protein] + NADPH + H+ (R02767, EC 1.1.1.100). Catalysed by 3-oxoacyl-[acyl-carrier protein] reductase: NMP99_01680, NMP99_08250, NMP99_08350, NMP99_09155.
UDP-N-acetylmuramoyl-L-alanine <=> UDP-N-acetylmuramoyl-L-alanyl-D-glutamate. ATP + UDP-N-acetylmuramoyl-L-alanine + D-Glutamate <=> ADP + Orthophosphate + UDP-N-acetylmuramoyl-L-alanyl-D-glutamate (R02783, EC 6.3.2.9). Catalysed by UDP-N-acetylmuramoylalanine--D-glutamate ligase: murD (NMP99_10615).
UDP-N-acetylmuramoyl-L-alanyl-gamma-D-glutamyl-L-lysine <=> UDPMurNAc(oyl-L-Ala-D-gamma-Glu-L-Lys-D-Ala-D-Ala). ATP + UDP-N-acetylmuramoyl-L-alanyl-gamma-D-glutamyl-L-lysine + D-Alanyl-D-alanine <=> ADP + Orthophosphate + UDPMurNAc(oyl-L-Ala-D-gamma-Glu-L-Lys-D-Ala-D-Ala) (R04573, EC 6.3.2.10). Catalysed by UDP-N-acetylmuramoyl-tripeptide--D-alanyl-D-alanine ligase: NMP99_10625.
UDPMurNAc(oyl-L-Ala-D-gamma-Glu-L-Lys-D-Ala-D-Ala) <=> MurAc(oyl-L-Ala-D-gamma-Glu-L-Lys-D-Ala-D-Ala)-diphospho-undecaprenol. UDPMurNAc(oyl-L-Ala-D-gamma-Glu-L-Lys-D-Ala-D-Ala) + di-trans,poly-cis-Undecaprenyl phosphate <=> UMP + MurAc(oyl-L-Ala-D-gamma-Glu-L-Lys-D-Ala-D-Ala)-diphospho-undecaprenol (R05629, EC 2.7.8.13). Catalysed by phospho-N-acetylmuramoyl-pentapeptide-transferase: mraY.
MurAc(oyl-L-Ala-D-gamma-Glu-L-Lys-D-Ala-D-Ala)-diphospho-undecaprenol <=> Undecaprenyl-diphospho-N-acetylmuramoyl-(N-acetylglucosamine)-L-alanyl-gamma-D-glutamyl-L-lysyl-D-alanyl-D-alanine. MurAc(oyl-L-Ala-D-gamma-Glu-L-Lys-D-Ala-D-Ala)-diphospho-undecaprenol + UDP-N-acetyl-alpha-D-glucosamine <=> Undecaprenyl-diphospho-N-acetylmuramoyl-(N-acetylglucosamine)-L-alanyl-gamma-D-glutamyl-L-lysyl-D-alanyl-D-alanine + UDP (R05662, EC 2.4.1.227). Catalysed by UDP-N-acetylglucosamine--N-acetylmuramyl-(pentapeptide) pyrophosphoryl-undecaprenol N-acetylglucosamine transferase: murG.
XTP <=> Xanthosine 5'-phosphate. XTP + H2O <=> Xanthosine 5'-phosphate + Diphosphate (R02720, EC 3.6.1.66). Catalysed by XTP/dITP diphosphohydrolase: rdgB.
Pantetheine <=> Pantetheine 4'-phosphate. ATP + Pantetheine <=> ADP + Pantetheine 4'-phosphate (R02971, EC 2.7.1.33). Catalysed by type I pantothenate kinase: coaA.
UDP-N-acetylmuramoyl-L-alanine <=> UDP-N-acetylmuramate. ATP + UDP-N-acetylmuramate + L-Alanine <=> ADP + Orthophosphate + UDP-N-acetylmuramoyl-L-alanine (R03193, EC 6.3.2.8). Catalysed by UDP-N-acetylmuramate--alanine ligase: murC (NMP99_10600).
O-Acetyl-L-homoserine <=> L-Cystathionine. O-Acetyl-L-homoserine + L-Cysteine <=> L-Cystathionine + Acetate (R03217, EC 2.5.1.48). Catalysed by cystathionine gamma-synthase: NMP99_03230, NMP99_04140, NMP99_12395.
4-Trimethylammoniobutanal <=> 4-Trimethylammoniobutanoate. 4-Trimethylammoniobutanal + NAD+ + H2O <=> 4-Trimethylammoniobutanoate + NADH + H+ (R03283, EC 1.2.1.3). Catalysed by aldehyde dehydrogenase (NAD+): NMP99_00365.
2-Carboxy-2,5-dihydro-5-oxofuran-2-acetate <=> 3-Carboxy-cis,cis-muconate (R03307, EC 5.5.1.2). Catalysed by 3-carboxy-cis,cis-muconate cycloisomerase: NMP99_02225.
3-Carboxy-cis,cis-muconate <=> 3,4-Dihydroxybenzoate. 3,4-Dihydroxybenzoate + Oxygen <=> 3-Carboxy-cis,cis-muconate (R01631, EC 1.13.11.3). Catalysed by protocatechuate 3,4-dioxygenase, alpha subunit: pcaG (NMP99_02230); protocatechuate 3,4-dioxygenase, beta subunit: pcaH (NMP99_02235).
2-Carboxy-2,5-dihydro-5-oxofuran-2-acetate <=> 2-Oxo-2,3-dihydrofuran-5-acetate. 2-Carboxy-2,5-dihydro-5-oxofuran-2-acetate <=> 2-Oxo-2,3-dihydrofuran-5-acetate + CO2 (R03470, EC 4.1.1.44). Catalysed by 4-carboxymuconolactone decarboxylase: pcaC (NMP99_02215).
Carbamate <=> Carbamoyl phosphate. ATP + Carbamate <=> ADP + Carbamoyl phosphate (R01395, EC 6.3.5.5). Catalysed by carbamoyl-phosphate synthase large subunit: carB; carbamoyl-phosphate synthase small subunit: carA.
D-Allose 6-phosphate <=> D-Allulose 6-phosphate (R09030, EC 5.3.1.6). Catalysed by ribose 5-phosphate isomerase B: NMP99_09580, NMP99_15395.
L-Selenocysteine <=> L-Alanine + Hydrogen selenide. L-Selenocysteine + Reduced acceptor <=> Hydrogen selenide + L-Alanine + Acceptor (R03599, EC 4.4.1.16). Catalysed by cysteine desulfurase / selenocysteine lyase: NMP99_04680.
Aminoacetone <=> Methylglyoxal. Aminoacetone + H2O + Oxygen <=> Methylglyoxal + Ammonia + Hydrogen peroxide (R02529, EC 1.4.3.21). Catalysed by primary-amine oxidase: NMP99_13385.
Phylloquinone <=> Phylloquinol. Phylloquinone + NADH + H+ <=> Phylloquinol + NAD+ (R03816, EC 1.6.5.2). Catalysed by NAD(P)H dehydrogenase (quinone): NMP99_01615, NMP99_16460.
Glutaminyl-tRNA <=> L-Glutamyl-tRNA(Gln). Glutaminyl-tRNA + L-Glutamate + Orthophosphate + ADP <=> L-Glutamyl-tRNA(Gln) + L-Glutamine + ATP + H2O (R03905, EC 6.3.5.7). Catalysed by aspartyl-tRNA(Asn)/glutamyl-tRNA(Gln) amidotransferase subunit A: gatA (NMP99_04900), NMP99_15110; aspartyl-tRNA(Asn)/glutamyl-tRNA(Gln) amidotransferase subunit B: gatB (NMP99_04905); aspartyl-tRNA(Asn)/glutamyl-tRNA(Gln) amidotransferase subunit C: gatC (NMP99_04895).
alpha-D-Galactosyl-(1->4)-beta-D-galactosyl-(1->4)-beta-D-glucosyl-(1<->1)-ceramide <=> Lactosylceramide. alpha-D-Galactosyl-(1->4)-beta-D-galactosyl-(1->4)-beta-D-glucosyl-(1<->1)-ceramide + H2O <=> D-Galactose + Lactosylceramide (R03618, EC 3.2.1.22). Catalysed by alpha-galactosidase: NMP99_16985.
2-Methylbut-2-enoyl-CoA <=> (S)-2-Methylbutanoyl-CoA. (S)-2-Methylbutanoyl-CoA + Acceptor <=> 2-Methylbut-2-enoyl-CoA + Reduced acceptor (R03172, EC 1.3.8.5). Catalysed by short-chain 2-methylacyl-CoA dehydrogenase: NMP99_05420.
Phenylpropanoate <=> cis-3-(Carboxy-ethyl)-3,5-cyclo-hexadiene-1,2-diol. Phenylpropanoate + Oxygen + NADH + H+ <=> cis-3-(Carboxy-ethyl)-3,5-cyclo-hexadiene-1,2-diol + NAD+ (R06782, EC 1.14.12.19). Catalysed by 3-phenylpropionate/trans-cinnamate dioxygenase ferredoxin reductase component: NMP99_13965, NMP99_14275; 3-phenylpropionate/trans-cinnamate dioxygenase ferredoxin component: NMP99_14280.
5-Hydroxyindoleacetaldehyde <=> 5-Hydroxyindoleacetate. 5-Hydroxyindoleacetaldehyde + NAD+ + H2O <=> 5-Hydroxyindoleacetate + H+ + NADH (R04903, EC 1.2.1.3). Catalysed by aldehyde dehydrogenase (NAD+): NMP99_00365.
L-Selenocysteine <=> L-Selenocystathionine. O-Phosphorylhomoserine + L-Selenocysteine <=> L-Selenocystathionine + Orthophosphate (R04944, EC 2.5.1.48). Catalysed by cystathionine gamma-synthase: NMP99_03230, NMP99_04140, NMP99_12395.
Selenohomocysteine <=> L-Selenomethionine. Selenohomocysteine + 5-Methyltetrahydropteroyltri-L-glutamate <=> L-Selenomethionine + Tetrahydropteroyltri-L-glutamate (R09365, EC 2.1.1.14). Catalysed by 5-methyltetrahydropteroyltriglutamate--homocysteine methyltransferase: NMP99_04120, NMP99_05610.
L-Selenomethionine <=> Selenomethionyl-tRNA(Met). ATP + L-Selenomethionine + tRNA(Met) <=> AMP + Diphosphate + Selenomethionyl-tRNA(Met) (R04773, EC 6.1.1.10). Catalysed by methionyl-tRNA synthetase: metG (NMP99_07390).
L-Selenocysteine <=> L-Selenocystathionine. O-Succinyl-L-homoserine + L-Selenocysteine <=> L-Selenocystathionine + Succinate (R04946, EC 2.5.1.48). Catalysed by cystathionine gamma-synthase: NMP99_03230, NMP99_04140, NMP99_12395.
trans-3-Chloroacrylic acid <=> trans-3-Chloroallyl aldehyde. trans-3-Chloroallyl aldehyde + H2O <=> trans-3-Chloroacrylic acid + 2 H+ (R05237, EC 1.2.1.3). Catalysed by aldehyde dehydrogenase (NAD+): NMP99_00365.
trans-3-Chloroallyl aldehyde <=> trans-3-Chloro-2-propene-1-ol. trans-3-Chloro-2-propene-1-ol + NAD+ <=> trans-3-Chloroallyl aldehyde + NADH + H+ (R05233, EC 1.1.1.1). Catalysed by alcohol dehydrogenase, propanol-preferring: adhP.
cis-3-Chloroacrylic acid <=> cis-3-Chloroallyl aldehyde. cis-3-Chloroallyl aldehyde + H2O <=> cis-3-Chloroacrylic acid + 2 H+ (R05238, EC 1.2.1.3). Catalysed by aldehyde dehydrogenase (NAD+): NMP99_00365.
cis-3-Chloroallyl aldehyde <=> cis-3-Chloro-2-propene-1-ol. cis-3-Chloro-2-propene-1-ol + NAD+ <=> cis-3-Chloroallyl aldehyde + NADH + H+ (R05234, EC 1.1.1.1). Catalysed by alcohol dehydrogenase, propanol-preferring: adhP.
Chloroacetic acid <=> Chloroacetaldehyde. Chloroacetaldehyde + NAD+ + H2O <=> Chloroacetic acid + NADH + H+ (R05286, EC 1.2.1.3). Catalysed by aldehyde dehydrogenase (NAD+): NMP99_00365.
2-Chloromaleylacetate <=> 2-Maleylacetate. 2-Chloromaleylacetate + NADH <=> 2-Maleylacetate + NAD+ + Cl- (R05355, EC 1.3.1.32). Catalysed by maleylacetate reductase: NMP99_16715.
cis-2-Chloro-4-carboxymethylenebut-2-en-1,4-olide <=> 2-Chloromaleylacetate. cis-2-Chloro-4-carboxymethylenebut-2-en-1,4-olide + H2O <=> 2-Chloromaleylacetate (R05511, EC 3.1.1.45). Catalysed by carboxymethylenebutenolidase: NMP99_00180.
4-Chlorocatechol <=> 5-Chloro-2-hydroxymuconic semialdehyde. 4-Chlorocatechol + Oxygen <=> 5-Chloro-2-hydroxymuconic semialdehyde (R05406, EC 1.13.11.2). Catalysed by catechol 2,3-dioxygenase: NMP99_07845.
D-Galactarate <=> 5-Dehydro-4-deoxy-D-glucarate. D-Galactarate <=> 5-Dehydro-4-deoxy-D-glucarate + H2O (R05608, EC 4.2.1.42). Catalysed by L-talarate/galactarate dehydratase: NMP99_14330.
L-Allothreonine <=> Glycine. L-Allothreonine <=> Glycine + Acetaldehyde (R06171, EC 4.1.2.48). Catalysed by threonine aldolase: NMP99_10225.
(R,R)-Tartaric acid <=> 2-Hydroxy-3-oxosuccinate. (R,R)-Tartaric acid + NAD+ <=> 2-Hydroxy-3-oxosuccinate + NADH + H+ (R06180, EC 1.1.1.93). Catalysed by tartrate dehydrogenase/decarboxylase / D-malate dehydrogenase: NMP99_04220.
(R)-Lipoate <=> Lipoyl-AMP. ATP + (R)-Lipoate <=> Diphosphate + Lipoyl-AMP (R07770, EC 6.3.1.20). Catalysed by lipoate---protein ligase: NMP99_08290.
4-Fluoromuconolactone <=> 2-Maleylacetate. 4-Fluoromuconolactone + H2O <=> 2-Maleylacetate + Hydrofluoric acid (R08121, EC 3.1.1.45). Catalysed by carboxymethylenebutenolidase: NMP99_00180.
1D-chiro-Inositol <=> 1-Keto-D-chiro-inositol. 1D-chiro-Inositol + NAD+ <=> 1-Keto-D-chiro-inositol + NADH + H+ (R09951, EC 1.1.1.369). Catalysed by myo-inositol 2-dehydrogenase / D-chiro-inositol 1-dehydrogenase: NMP99_16695, iolG, NMP99_16865, NMP99_16890.
Linamarin <=> Acetone cyanohydrin. Linamarin + H2O <=> Acetone cyanohydrin + beta-D-Glucose (R10040, EC 3.2.1.21). Catalysed by beta-glucosidase: NMP99_02510.
(S)-2-Aminobutanoate <=> 2-Oxobutanoate. (S)-2-Aminobutanoate + 2-Oxoglutarate <=> 2-Oxobutanoate + L-Glutamate (R10991, EC 2.6.1.42). Catalysed by branched-chain amino acid aminotransferase: NMP99_07410.
(R)-Lipoate <=> Enzyme N6-(lipoyl)lysine. ATP + (R)-Lipoate + [Lipoyl-carrier protein]-L-lysine <=> Protein N6-(lipoyl)lysine + AMP + Diphosphate (R11143, EC 6.3.1.20). Catalysed by lipoate---protein ligase: NMP99_08290.
(R)-Lipoate <=> Lipoylprotein. ATP + (R)-Lipoate + Glycine cleavage system H <=> Lipoylprotein + AMP + Diphosphate (R12433, EC 6.3.1.20). Catalysed by lipoate---protein ligase: NMP99_08290.
Dihydrolipoate <=> Dihydrolipoyl-AMP. ATP + Dihydrolipoate <=> Dihydrolipoyl-AMP + Diphosphate (R12434). Catalysed by lipoate---protein ligase: NMP99_08290.
Daidzin <=> Daidzein. Daidzin + H2O <=> Daidzein + beta-D-Glucose (R13051, EC 3.2.1.21). Catalysed by beta-glucosidase: NMP99_02510.
Acyl-[acyl-carrier protein] + Malonyl-[acyl-carrier protein] <=> 3-Oxoacyl-[acyl-carrier protein] + CO2 + Acyl-carrier protein (R02768, EC 2.3.1.179). Catalysed by 3-oxoacyl-[acyl-carrier-protein] synthase II: fabF.

Other genes on the map
atpB (NMP99_06690): F-type H+-transporting ATPase subunit a [K02108]
NMP99_06700: F0F1 ATP synthase subunit B [K02109]
atpA (NMP99_06710): F0F1 ATP synthase subunit alpha [K02111; EC 7.1.2.2, 7.2.2.1]
atpD (NMP99_06720): F0F1 ATP synthase subunit beta [K02112; EC 7.1.2.2, 7.2.2.1]
ctaD (NMP99_08615): cytochrome c oxidase subunit I [K02274; EC 7.1.1.9]
coxB (NMP99_08620): cytochrome c oxidase subunit II [K02275; EC 7.1.1.9]
NMP99_08585: heme-copper oxidase subunit III [K02276; EC 7.1.1.9]
nagB (NMP99_04870): glucosamine-6-phosphate deaminase [K02564; EC 3.5.99.6]
NMP99_10635: penicillin-binding protein 2 [K03587; EC 3.4.16.4]
NMP99_04350: FAD-dependent oxidoreductase [K03885; EC 1.6.5.9]
NMP99_08590: c-type cytochrome [K03889; EC 7.1.1.8]
NMP99_08595: Rieske 2Fe-2S domain-containing protein [K03890; EC 7.1.1.8]
NMP99_08600: ubiquinol-cytochrome c reductase cytochrome b subunit [K03891; EC 7.1.1.8]
dacB (NMP99_00465): D-alanyl-D-alanine carboxypeptidase/D-alanyl-D-alanine-endopeptidase [K07259; EC 3.4.16.4, 3.4.21.-]
NMP99_13120: M15 family metallopeptidase [K07260; EC 3.4.17.14]
NMP99_08610: cytochrome c oxidase subunit 4 [K27109; EC 7.1.1.9]

Modules complete in this genome
Valine/isoleucine biosynthesis, pyruvate => valine / 2-oxobutanoate => isoleucine (M00019)
Serine biosynthesis, glycerate-3P => serine (M00020)
Cysteine biosynthesis, serine => cysteine (M00021)
Shikimate pathway, phosphoenolpyruvate + erythrose-4P => chorismate (M00022)
C10-C20 isoprenoid biosynthesis, bacteria (M00364)
C10-C20 isoprenoid biosynthesis, archaea (M00365)
Histidine biosynthesis, PRPP => histidine (M00026)
Ornithine biosynthesis, glutamate => ornithine (M00028)
De novo purine biosynthesis, PRPP + glutamine => IMP (M00048)
Adenine ribonucleotide biosynthesis, IMP => ADP,ATP (M00049)
Guanine ribonucleotide biosynthesis, IMP => GDP,GTP (M00050)
Pyrimidine ribonucleotide biosynthesis, UMP => UDP/UTP,CDP/CTP (M00052)
Deoxyribonucleotide biosynthesis, ADP/GDP/CDP/UDP => dATP/dGTP/dCTP/dUTP (M00053)
beta-Oxidation, acyl-CoA synthesis (M00086)
C1-unit interconversion, prokaryotes (M00140)
Histidine degradation, histidine => N-formiminoglutamate => glutamate (M00045)
Succinate dehydrogenase, prokaryotes (M00149)
Citrate cycle, first carbon oxidation, oxaloacetate => 2-oxoglutarate (M00010)
Citrate cycle, second carbon oxidation, 2-oxoglutarate => oxaloacetate (M00011)
Glycolysis, core module involving three-carbon compounds (M00002)
Gluconeogenesis, oxaloacetate => fructose-6P (M00003)
Pentose phosphate pathway (Pentose phosphate cycle) (M00004)
PRPP biosynthesis, ribose-5P => PRPP (M00005)
Pentose phosphate pathway, oxidative phase, glucose-6P => ribulose-5P (M00006)
Glycolysis (Embden-Meyerhof pathway), glucose => pyruvate (M00001)
NAD biosynthesis, aspartate => quinolinate => NAD (M00115)
Pentose phosphate pathway, non-oxidative phase, fructose-6P => ribose-5P (M00007)
Citrate cycle (TCA cycle, Krebs cycle) (M00009)
Proline biosynthesis, glutamate => proline (M00015)
Lysine biosynthesis, succinyl-DAP pathway, aspartate => lysine (M00016)
Threonine biosynthesis, aspartate => homoserine => threonine (M00018)
Coenzyme A biosynthesis, pantothenate => CoA (M00120)
Biotin biosynthesis, pimeloyl-ACP/CoA => biotin (M00123)
C5 isoprenoid biosynthesis, non-mevalonate pathway (M00096)
Cytochrome bc1 complex respiratory unit (M00151)
Cytochrome c oxidase, prokaryotes (M00155)
UDP-Glc biosynthesis, Glc => UDP-Glc (M00549)
Galactonate degradation, De Ley-Doudoroff pathway, galactonate => glycerate-3P (M00552)
Betaine biosynthesis, choline => betaine (M00555)
Glycine cleavage system (M00621)
Galactose degradation, Leloir pathway, galactose => alpha-D-glucose-1P (M00632)
UDP-Gal biosynthesis, Gal => UDP-Gal (M00554)
Isoleucine biosynthesis, threonine => 2-oxobutanoate => isoleucine (M00570)
F-type ATPase, prokaryotes and chloroplasts (M00157)
Leucine biosynthesis, 2-oxoisovalerate => 2-oxoisocaproate (M00432)
Pyruvate oxidation, pyruvate => acetyl-CoA (M00307)
Arginine biosynthesis, ornithine => arginine (M00844)
Siroheme biosynthesis, glutamyl-tRNA => siroheme (M00846)
Glycogen biosynthesis, glucose-1P => glycogen/starch (M00854)
Lipoic acid biosynthesis, plants and bacteria, octanoyl-ACP => dihydrolipoyl-E2/H (M00881)
Pyrimidine deoxyribonucleotide biosynthesis, UDP => dTTP (M00938)
Betaine degradation, bacteria, betaine => pyruvate (M00975)
Proline degradation, proline => glutamate (M00970)
Guanine ribonucleotide degradation, GMP => Urate (M00959)
UDP-GlcNAc biosynthesis, prokaryotes, Fru-6P => UDP-GlcNAc (M00909)
Adenine ribonucleotide degradation, AMP => Urate (M00958)
Pyridoxal phosphate biosynthesis, R5P + glyceraldehyde-3P + glutamine => pyridoxal-P (M00916)
Thiamine salvage pathway, HMP/HET => TMP (M00899)
UDP-MurNAc biosynthesis, Fru-6P => UDP-MurNAc (M00995)
UDP-Galf biosynthesis, UDP-Glc => UDP-Galf (M01004)
Methylcitrate cycle (M00982)
GDP-Man biosynthesis, Fru-6P => GDP-Man (M01000)
